One subsystem of GCF_001718855.1 (allons42/eBiota), a genome-scale metabolic model of an organism or community that the file does not name: 10 reactions and 2 genes.
The model file names no subsystems; reactions are grouped by the subsystem or pathway that their identifiers have in BiGG, VMH, KEGG or MetaCyc, so a group may be only a fragment of its pathway.

1. Hydrolysis of galactomannan
   3 H2O + Galactomannan(n=4 repeat units mannose, alpha-1,4 man) → D-Galactose + 3 D-Mannose  (cytosol)
   Genes: WP_060104431.1

2. Hydrolysis of galactomannan
   5 H2O + Galactomannan(n=6 repeat units mannose, alpha-1,4 man) → 2 D-Galactose + 4 D-Mannose  (cytosol)
   Genes: WP_060104431.1

3. Hydrolysis of glucomannan
   3 H2O + Glucomannan (n=4 repeat units, glc beta-1,4 man) → D-Glucose + 3 D-Mannose  (cytosol)
   Genes: WP_060104431.1

4. Hydrolysis of glucomannan
   5 H2O + Glucomannan (n=6 repeat units, glc beta-1,4 man) → 2 D-Glucose + 4 D-Mannose  (cytosol)
   Genes: WP_060104431.1

5. Hydrolysis of glucomannan (extracellular)
   149 H2O + Glucomannan (n=600 repeat units, glc beta-1,4 man) → 150 Glucomannan (n=4 repeat units, glc beta-1,4 man)  (extracellular space)
   Genes: WP_063801470.1

6. Hydrolysis of glucomannan (extracellular)
   99 H2O + Glucomannan (n=600 repeat units, glc beta-1,4 man) → 100 Glucomannan (n=6 repeat units, glc beta-1,4 man)  (extracellular space)
   Genes: WP_063801470.1

7. Hydrolysis of glucomannan (extracellular)
   124 H2O + Glucomannan (n=600 repeat units, glc beta-1,4 man) → 75 Glucomannan (n=4 repeat units, glc beta-1,4 man) + 50 Glucomannan (n=6 repeat units, glc beta-1,4 man)  (extracellular space)
   Genes: WP_063801470.1

8. Mannase
   H2O + Mannotetraose → D-Mannose + Mannotriose (beta-1,4)  (cytosol)
   Genes: WP_060104431.1

9. Mannase
   H2O + Mannotriose (beta-1,4) → D-Mannose + Mannobiose (beta-1,4)  (cytosol)
   Genes: WP_060104431.1

10. Mannase
   H2O + Mannobiose (beta-1,4) → 2 D-Mannose  (cytosol)
   Genes: WP_060104431.1

Subsystem: Mannan Metabolism